SRR9274896.asm1 (Gibbons-Lab/2021_microbiome_course_data): NAD Metabolism
Organism: an organism or community that the file does not name
5 reactions and 3 genes.
The model file names no subsystems; reactions are grouped by the subsystem or pathway that their identifiers have in BiGG, VMH, KEGG or MetaCyc, so a group may be only a fragment of its pathway.

reaction | equation | compartment | EC | gene rule | PMID
Nicotinate-mononucleotide adenylyltransferase | ATP + Deamino-NAD+ + L-Glutamine + H2O -> AMP + L-Glutamate + H+ + NAD+ + Diphosphate | cytosol | 6.3.5.1 | k141_1003_8 | -
Nicotinamide ribonucleotide phosphohydrolase | H2O + NMN -> Phosphate + N Ribosylnicotinamide | cytosol | 3.1.3.-, 3.1.3.5 | k141_1266_4 | -
Purine nucleoside phosphorylase | Phosphate + N Ribosylnicotinamide <-> H+ + Nicotinamide + Alpha-D-Ribose 1-phosphate | cytosol | 2.4.2.1 | k141_149_16 | -
Nucleotide phosphatase | H+ + Nicotinate + Alpha-D-Ribose 1-phosphate -> Nicotinate D-ribonucleoside + Phosphate | cytosol | 2.4.2.1 | k141_149_16 | -
5'-nucleotidase | H2O + Nicotinate D-ribonucleotide -> Nicotinate D-ribonucleoside + Phosphate | cytosol | 3.1.3.-, 3.1.3.5 | k141_1266_4 | -